Homologous recombination - Actinobacillus genomosp. 2
KEGG pathway agk03440
Organism: Actinobacillus genomosp. 2 (Prokaryotes > Bacteria > other Gammaproteobacteria > Actinobacillus)
The steps and any description are KEGG's general ones. This genome's genes are matched to them by orthology.
Class: Genetic Information Processing > Replication and repair

Genes
* recF (NYR60_00015): DNA replication/repair protein RecF [K03629]
* recR (NYR60_05040): recombination mediator RecR [K06187]
* recA (NYR60_04620): recombinase RecA [K03553]
* ruvA (NYR60_03925): Holliday junction branch migration protein RuvA [K03550]
* ruvB (NYR60_03920): Holliday junction branch migration DNA helicase RuvB [K03551; EC 5.6.2.4]
* ruvC (NYR60_04485): crossover junction endodeoxyribonuclease RuvC [K01159; EC 3.1.21.10]
* recG (NYR60_06580): ATP-dependent DNA helicase RecG [K03655; EC 5.6.2.4]
* recB (NYR60_03495): exodeoxyribonuclease V subunit beta [K03582; EC 3.1.11.5]
* recC (NYR60_06175): exodeoxyribonuclease V subunit gamma [K03583; EC 3.1.11.5]
* recD (NYR60_04105): exodeoxyribonuclease V subunit alpha [K03581; EC 3.1.11.5]
* dnaN (NYR60_00010): DNA polymerase III subunit beta [K02338; EC 2.7.7.7]
* dnaX (NYR60_04020): DNA polymerase III subunit gamma/tau [K02343; EC 2.7.7.7]
* holA (NYR60_03165): DNA polymerase III subunit delta [K02340; EC 2.7.7.7]
* NYR60_06650: DNA polymerase III subunit delta' [K02341; EC 2.7.7.7]
* dnaQ (NYR60_00265): DNA polymerase III subunit epsilon [K02342; EC 2.7.7.7]
* NYR60_08775: DNA polymerase III subunit chi [K02339; EC 2.7.7.7]
* NYR60_05695: DNA polymerase III subunit psi [K02344; EC 2.7.7.7]
* priB (NYR60_00965): primosomal replication protein N [K02686]
